A KEGG organism pathway
Organism: Brevibacillus sp. HD3.3A (Prokaryotes > Bacteria > Bacilli > Brevibacillus)
Projected from a reference pathway through KEGG orthologs, so not all of it need apply to this organism.
Only part of this genome's gene assignments is listed here.

Reactions
- D-Ribose 5-phosphate + D-Glyceraldehyde 3-phosphate + L-Glutamine => Pyridoxal phosphate. D-Ribose 5-phosphate + D-Glyceraldehyde 3-phosphate + L-Glutamine <=> Pyridoxal phosphate + L-Glutamate + 3 H2O + Orthophosphate (R10089, EC 4.3.3.6). Catalysed by pyridoxal 5'-phosphate synthase pdxS subunit: pdxS (HP435_00235); pyridoxal 5'-phosphate synthase pdxT subunit: pdxT (HP435_00240).
- O-Phospho-4-hydroxy-L-threonine => 4-Hydroxy-L-threonine. O-Phospho-4-hydroxy-L-threonine + H2O <=> 4-Hydroxy-L-threonine + Orthophosphate (R05086, EC 4.2.3.1). Catalysed by threonine synthase: thrC (HP435_09790).
- Pyridoxal => Pyridoxal phosphate. ATP + Pyridoxal <=> ADP + Pyridoxal phosphate (R00174, EC 2.7.1.35). Catalysed by pyridoxine kinase: pdxK (HP435_18615).
- Pyridoxine => Pyridoxine phosphate. ATP + Pyridoxine <=> ADP + Pyridoxine phosphate (R01909, EC 2.7.1.35). Catalysed by pyridoxine kinase: pdxK.
- Pyridoxamine => Pyridoxamine phosphate. ATP + Pyridoxamine <=> ADP + Pyridoxamine phosphate (R02493, EC 2.7.1.35). Catalysed by pyridoxine kinase: pdxK.

Name of this pathway: Vitamin B6 metabolism - Brevibacillus sp. HD3.3A
KEGG pathway breh00750
Class: Metabolism > Metabolism of cofactors and vitamins

Modules complete in this genome
- Pyridoxal phosphate biosynthesis, R5P + glyceraldehyde-3P + glutamine => pyridoxal-P (M00916)
